Lipopolysaccharide biosynthesis in Cutibacterium acnes HL074PA1
Subsystem of AGORA2 Cutibacterium acnes HL074PA1, a genome-scale metabolic model of Cutibacterium acnes HL074PA1, version 2.01. It holds 3 reactions and 4 genes.

1. Glucosyltransferase IV, reversible, EC 2.4.1.-
   phosphate + Sucrose <=> D-Fructose + D-Glucose 1-phosphate  (cytosol)
   Genes: HMPREF9574_RS05910

2. D-glycero-D-manno-heptose 1,7-bisphosphate phosphatase, EC 3.1.3.82, 3.1.3.83
   D-Glycero-D-manno-heptose 1,7-bisphosphate + H2O => D-Glycero-D-manno-heptose 1-phosphate + phosphate  (cytosol)
   Genes: WP_032508844.1

3. 3-deoxy-manno-octulosonate cytidylyltransferase, EC 2.7.7.38
   CTP + 3-Deoxy-D-manno-2-octulosonate => CMP-3-deoxy-D-manno-octulosonate + Diphosphate  (cytosol)
   Genes: HMPREF9574_RS10960 or WP_002516978.1